One subsystem of KBase model GCF_000565215.1, a genome-scale metabolic model of Spiroplasma sabaudiense Ar-1343: 3 reactions.
The model file names no subsystems; reactions are grouped by the subsystem or pathway that their identifiers have in BiGG, VMH, KEGG or MetaCyc, so a group may be only a fragment of its pathway.

1. acetyl-CoA:acetoacetyl-CoA C-acetyltransferase (thioester-hydrolysing, carboxymethyl-forming), EC 2.3.3.10, 4.1.3.5
   H2O + Acetyl-CoA + Acetoacetyl-CoA -> CoA + H+ + HMG-CoA  (cytosol)

2. succinyl-CoA:acetoacetate CoA-transferase, EC 2.8.3.5
   Succinate + Acetoacetyl-CoA -> Succinyl-CoA + Acetoacetate  (cytosol)

3. (S)-3-hydroxy-3-methylglutaryl-CoA acetoacetate-lyase (acetyl-CoA-forming), EC 4.1.3.4
   Acetyl-CoA + Acetoacetate -> HMG-CoA  (cytosol)

Subsystem: Synthesis and degradation of ketone bodies